One subsystem of akk_GCF_000020225.1 (Zhangjyfree/fast-mic-manuscript), a genome-scale metabolic model of an organism or community that the file does not name: 7 reactions and 2 genes.

- Glucose-1-phosphate <-> D-glucose-6-phosphate in the cytosol. alpha-D-Glucose 1-phosphate 1,6-phosphomutase (EC 5.4.2.2), encoded by NC_010655_1_156.
- Ribose 1-phosphate <-> ribose-5-phosphate in the cytosol. D-Ribose 1,5-phosphomutase (EC 5.4.2.2), encoded by NC_010655_1_156.
- alpha-D-Hexose 1-phosphate <-> alpha-D-Hexose 6-phosphate in the cytosol. alpha-D-Hexose 1-phosphate 1,6-phosphomutase (EC 5.4.2.2), encoded by NC_010655_1_156.
- branching glycogen -> Glycogen in the cytosol. 1,4-alpha-glucan branching enzyme (glycogen -> bglycogen) (EC 2.4.1.18), encoded by NC_010655_1_1761.
- Amylose <-> Glycogen in the cytosol. 1,4-alpha-glucan branching enzyme (EC 2.4.1.18), encoded by NC_010655_1_1761.
- Glucose-1-phosphate <-> beta-D-Glucose 6-phosphate in the cytosol. alpha-D-glucose 1,6-phosphomutase (EC 5.4.2.2), encoded by NC_010655_1_156.
- Ribose 1-phosphate <-> alpha-D-Ribose 5-phosphate in the cytosol. D-Ribose 1,5-phosphomutase (EC 5.4.2.2), encoded by NC_010655_1_156.

Genes: NC_010655_1_156, NC_010655_1_1761

Subsystem: glycogen biosynthesis I (from ADP-D-Glucose)